A KEGG organism pathway
Organism: Lactobacillus delbrueckii subsp. bulgaricus 2038 (Prokaryotes > Bacteria > Bacilli > Lactobacillus)
Projected from a reference pathway through KEGG orthologs, so not all of it need apply to this organism.

Interactions and regulation (reference wiring, genes placed by orthology):
- Key: -> activation, -| inhibition, => induced expression, =| repressed expression, --- binding, -+- dissociation, ..> indirect effect, -/- lost interaction, ... state change.
- LBU_0480 [ptsI] -> LBU_0479 [ptsH] (phosphorylation)
- LBU_0479 [ptsH] -> LBU_0797 [crr]/LBU_1685 [crr]; LBU_0453 [celB]/LBU_1738 [celB]; the complex of LBU_1520 [manZ] + LBU_1521 [manY] + LBU_1522 [manX]; LBU_0492 [srlB]; LBU_0153 [gatA] (phosphorylation)
- LBU_0797 [crr]/LBU_1685 [crr] is linked to D-Glucose 6-phosphate (relation type not given)
- The complex of LBU_1520 [manZ] + LBU_1521 [manY] + LBU_1522 [manX] is linked to D-Mannose 6-phosphate (relation type not given)
- LBU_0797 [crr]/LBU_1685 [crr] is linked to Maltose 6'-phosphate/D-Glucose 6-phosphate (relation type not given)
- LBU_0797 [crr]/LBU_1685 [crr] is linked to Arbutin 6-phosphate/Salicin 6-phosphate/6-Phospho-beta-D-glucosyl-(1,4)-D-glucose (relation type not given)
- LBU_0797 [crr]/LBU_1685 [crr] is linked to N-Acetylmuramic acid 6-phosphate (relation type not given)
- LBU_0797 [crr]/LBU_1685 [crr] is linked to alpha,alpha'-Trehalose 6-phosphate (relation type not given)
- LBU_0492 [srlB] is linked to Sorbitol 6-phosphate (relation type not given)
- LBU_0153 [gatA] is linked to D-Galactose 6-phosphate (relation type not given)
- LBU_0453 [celB]/LBU_1738 [celB] is linked to N,N'-Diacetylchitobiose 6'-phosphate/6-Phospho-beta-D-glucosyl-(1,4)-D-glucose (relation type not given)
- LBU_0479 [ptsH] -> LBU_1657 [fruA] (phosphorylation)
- D-Glucose is linked to LBU_0797 [crr]/LBU_1685 [crr] (relation type not given)
- D-Mannose is linked to the complex of LBU_1520 [manZ] + LBU_1521 [manY] + LBU_1522 [manX] (relation type not given)
- LBU_1658 [fruK] is linked to beta-D-Fructose 1,6-bisphosphate (relation type not given)
- Maltose/D-Glucose is linked to LBU_0797 [crr]/LBU_1685 [crr] (relation type not given)
- Arbutin/Salicin/Cellobiose is linked to LBU_0797 [crr]/LBU_1685 [crr] (relation type not given)
- alpha,alpha-Trehalose is linked to LBU_0797 [crr]/LBU_1685 [crr] (relation type not given)
- N-Acetylmuramate is linked to LBU_0797 [crr]/LBU_1685 [crr] (relation type not given)
- D-Sorbitol is linked to LBU_0492 [srlB] (relation type not given)
- D-Galactose is linked to LBU_0153 [gatA] (relation type not given)
- Cellobiose/Chitobiose is linked to LBU_0453 [celB]/LBU_1738 [celB] (relation type not given)

Genes:
- LBU_0480: P-enolpyruvate-protein p-transferase PTSI [K08483; EC 2.7.3.9]
- LBU_0479: Phosphocarrier protein HPr [K02784]
- LBU_0797: Phosphoenolpyruvate-dependent sugar phosphotransferase system EIIA, probable glucose specific [K02777; EC 2.7.1.-]
- LBU_1685: PTS enzyme II, ABC component [K02777; EC 2.7.1.-]
- LBU_0453: Cellobiose-specific PTS IIC [K02761]
- LBU_1738: Cellobiose-specific PTS IIC [K02761]
- LBU_1522: Mannose-specific PTS system component IIAB [K02794; EC 2.7.1.191]
- LBU_1521: Mannose-specific PTS system component IIC [K02795]
- LBU_1520: Mannose-specific PTS system component IID [K02796]
- LBU_0492: Phosphotransferase system enzyme II [K02781; EC 2.7.1.198]
- LBU_0153: PTS system IIA [K20112; EC 2.7.1.204]
- LBU_1657: PTS system, fructose-specific enzyme II [K02770; EC 2.7.1.202]
- LBU_1658: Fructose-1-phosphate kinase [K00882; EC 2.7.1.56]

This pathway is Phosphotransferase system (PTS) - Lactobacillus delbrueckii subsp. bulgaricus 2038.
KEGG pathway ldl02060
Class: Environmental Information Processing > Membrane transport
